SRR9205705.asm1 (Gibbons-Lab/2021_microbiome_course_data): Carbohydrate Metabolism
Organism: an organism or community that the file does not name
3 reactions and 2 genes.
The model file names no subsystems; reactions are grouped by the subsystem or pathway that their identifiers have in BiGG, VMH, KEGG or MetaCyc, so a group may be only a fragment of its pathway.

- Acetate + ATP => Acetyl adenylate + Diphosphate in the cytosol. Acetate CoA ligase AMP-forming, encoded by k141_2_93.
- Acetyl adenylate + CoA <=> Acetyl-CoA + AMP in the cytosol. Acetyl adenylate CoA ligase AMP-forming, encoded by k141_2_93.
- Alpha D-glucose <=> D-Glucose in the cytosol. Aldose 1-epimerase (EC 5.1.3.3), encoded by k141_48_22.

Genes: k141_2_93, k141_48_22